Phosphonate and phosphinate metabolism in an organism or community that the file does not name
Subsystem of SRR9220115.asm1 (Gibbons-Lab/2021_microbiome_course_data), a genome-scale metabolic model of an organism or community that the file does not name. It holds 3 reactions and 1 gene.
The model file names no subsystems; reactions are grouped by the subsystem or pathway that their identifiers have in BiGG, VMH, KEGG or MetaCyc, so a group may be only a fragment of its pathway.

1. 2 aminoethylphosphonate pyruvate transaminase
   2-Aminoethylphosphonate + Pyruvate ⇌ L-Alanine + Phosphonoacetaldehyde + H+  (cytosol)

2. Phosphonoaldehyde dehydrogenase   NADH
   NADH + O2 + Phosphonoacetaldehyde ⇌ H2O + NAD+ + Phosphonoacetate  (cytosol)

3. Phosphonoacetate hydrolase
   H2O + Phosphonoacetate → Acetate + Phosphate  (cytosol)
   Genes: k141_31_93